Lipopolysaccharide biosynthesis in Salmonella enterica subsp enterica serovar Agona str 23 F 01
Subsystem of AGORA2 Salmonella enterica subsp enterica serovar Agona str 23 F 01, a genome-scale metabolic model of Salmonella enterica subsp enterica serovar Agona str 23 F 01, version 2.01. It holds 30 reactions and 32 genes.

- D-Arabinose 5-phosphate + H2O + Phosphoenolpyruvate <-> 3-Deoxy-D-manno-octulosonate 8-phosphate + phosphate in the cytosol. 3-deoxy-D-manno-octulosonic-acid 8-phosphate synthease, reversible (EC 2.5.1.55), encoded by SA23_RS14685.
- H2O + 3-Deoxy-D-manno-octulosonate 8-phosphate -> 3-Deoxy-D-manno-2-octulosonate + phosphate in the cytosol. 3-deoxy-manno-octulosonate-8-phosphatase (EC 3.1.3.45), encoded by SA23_RS11560.
- CTP + 3-Deoxy-D-manno-2-octulosonate -> CMP-3-deoxy-D-manno-octulosonate + Diphosphate in the cytosol. 3-deoxy-manno-octulosonate cytidylyltransferase (EC 2.7.7.38), encoded by (SA23_RS18125 or WP_000011576.1) or (SA23_RS26455 or WP_000922422.1).
- CMP-3-deoxy-D-manno-octulosonate + KDO-lipid IV(A) <-> CMP + H+ + KDO(2)-lipid IV(A) in the cytosol. 3-deoxy-D-manno-octulosonic acid transferase (EC 2.4.99.13), no gene assigned.
- Dodecanoyl-ACP (n-C12:0ACP) + KDO(2)-lipid IV(A) -> acyl carrier protein + KDO(2)-lipid IV(A) with laurate in the cytosol. Endotoxin Synthesis (lauroyl transferase) (EC 2.3.1.-), encoded by SA23_RS19945 or SA23_RS19380 or SA23_RS14160 or WP_000163972.1.
- KDO(2)-lipid IV(A) with laurate + Myristoyl-ACP (n-C14:0ACP) -> acyl carrier protein + KDO(2)-lipid (A) in the cytosol. Endotoxin Synthesis (myristoyl transferase) (EC 2.3.1.-), encoded by WP_000448398.1.
- ADP-L-glycero-D-manno-heptose + KDO(2)-lipid (A) -> ADP + H+ + heptosyl-kdo2-lipidA in the cytosol. heptosyltransferase I (LPS core synthesis) (EC 2.4.1.-), encoded by SA23_RS22705.
- ADP-L-glycero-D-manno-heptose + heptosyl-kdo2-lipidA -> ADP + H+ + heptosyl-heptosyl-kdo2-lipidA in the cytosol. heptosyltransferase II (LPS core synthesis) (EC 2.4.1.-), encoded by SA23_RS22700.
- ATP + heptosyl-heptosyl-kdo2-lipidA -> ADP + H+ + phospho-heptosyl-heptosyl-kdo2-lipidA in the cytosol. LPS heptose kinase I (LPS core synthesis) (EC 2.7.1.166), encoded by SA23_RS22745.
- ADP-L-glycero-D-manno-heptose + phospho-heptosyl-heptosyl-kdo2-lipidA -> ADP + H+ + heptosyl-phospho-heptosyl-heptosyl-kdo2-lipidA in the cytosol. heptosyltransferase III (LPS core synthesis) (EC 2.4.1.-), encoded by SA23_RS22755.
- ATP + heptosyl-phospho-heptosyl-heptosyl-kdo2-lipidA -> ADP + H+ + phospho-heptosyl-phospho-heptosyl-heptosyl-kdo2-lipidA in the cytosol. LPS heptose kinase II (LPS core synthesis) (EC 2.7.1.167), encoded by SA23_RS22725.
- CMP-3-deoxy-D-manno-octulosonate + phospho-heptosyl-phospho-heptosyl-heptosyl-kdo2-lipidA -> CMP + H+ + kdo-phospho-heptosyl-phospho-heptosyl-heptosyl-kdo2-lipidA in the cytosol. 3-deoxy-D-manno-octulosonic acid transferase III (LPS core biosynthesis) (EC 2.4.99.12), encoded by SA23_RS22720.
- dTDP-L-rhamnose + kdo-phospho-heptosyl-phospho-heptosyl-heptosyl-kdo2-lipidA -> dTDP + H+ + inner core oligosaccharide lipid A (E coli) in the cytosol. rhamnosyltransferase I (LPS core biosynthesis) (EC 2.4.1.-), no gene assigned.
- inner core oligosaccharide lipid A (E coli) + UDPglucose -> glucosyl-inner core oligosaccharide lipid A + H+ + UDP in the cytosol. glucosyltransferase I (LPS core synthesis) (EC 2.4.1.-), encoded by SA23_RS22750.
- glucosyl-inner core oligosaccharide lipid A + UDPglucose -> galactosyl-glucosyl-inner core oligosaccharide lipid A + H+ + UDP in the cytosol. galactosyltransferase I (LPS core synthesis) (EC 2.4.1.-), encoded by SA23_RS22740.
- galactosyl-glucosyl-inner core oligosaccharide lipid A + UDPglucose -> glucosyl-galactosyl-glucosyl-inner core oligosaccharide lipid A + H+ + UDP in the cytosol. glucosyltransferase II (LPS core synthesis) (EC 2.4.1.-), no gene assigned.
- glucosyl-galactosyl-glucosyl-inner core oligosaccharide lipid A + UDPglucose -> glucosyl-glucosyl-galactosyl-glucosyl-inner core oligosaccharide lipid A + H+ + UDP in the cytosol. glucosyltransferase III (LPS core synthesis) (EC 2.4.1.-), no gene assigned.
- ADP-L-glycero-D-manno-heptose + glucosyl-glucosyl-galactosyl-glucosyl-inner core oligosaccharide lipid A -> ADP + core oligosaccharide lipid A + H+ in the cytosol. heptosyltransferase IV (LPS core synthesis) (EC 2.4.1.56), encoded by SA23_RS22715.
- CMP-3-deoxy-D-manno-octulosonate + 2,3,23-Tetrakis(beta-hydroxymyristoyl)-D-glucosaminyl-1,6-beta-D-glucosamine 1,4-bisphosphate -> CMP + H+ + KDO-lipid IV(A) in the cytosol. 3-deoxy-D-manno-octulosonic acid transferase (EC 2.4.99.12), no gene assigned.
- Sedoheptulose 7-phosphate <-> D-Glycero-D-manno-heptose 7-phosphate in the cytosol. sedoheptulose 7-phosphate isomerase (reversible) (EC 5.3.1.-), no gene assigned.
- ATP + D-Glycero-D-manno-heptose 7-phosphate -> ADP + D-Glycero-D-manno-heptose 1,7-bisphosphate + H+ in the cytosol. D-glycero-D-manno-heptose 7-phosphate kinase (EC 2.7.1.167, 2.7.7.70), no gene assigned.
- D-Glycero-D-manno-heptose 1,7-bisphosphate + H2O -> D-Glycero-D-manno-heptose 1-phosphate + phosphate in the cytosol. D-glycero-D-manno-heptose 1,7-bisphosphate phosphatase (EC 3.1.3.82, 3.1.3.83), encoded by SA23_RS26330 or WP_000830109.1.
- ATP + D-Glycero-D-manno-heptose 1-phosphate + H+ -> ADP-D-glycero-D-manno-heptose + Diphosphate in the cytosol. D-glycero-D-manno-hepose 1-phosphate adenyltransferase (EC 2.7.1.167, 2.7.7.70), no gene assigned.
- ADP-D-glycero-D-manno-heptose -> ADP-L-glycero-D-manno-heptose in the cytosol. ADP-D-glycero-D-manno-heptose epimerase (EC 5.1.3.20), encoded by SA23_RS22695.
- dTDP-4-dehydro-6-deoxy-L-mannose(2-) + H+ + NADPH <-> dTDP-L-rhamnose + NADP+ in the cytosol. dTDP-4-dehydrorhamnose reductase, reversible (EC 1.1.1.133), encoded by SA23_RS20655 or SA23_RS20655.
- H2O + UDP-3-O-(3-hydroxytetradecanoyl)-N-acetylglucosamine -> Acetate + UDP-3-O-(3-hydroxytetradecanoyl)-D-glucosamine in the cytosol. UDP-3-O-acetylglucosamine deacetylase (EC 3.5.1.108), encoded by SA23_RS08785 or WP_000595487.1.
- (R)-3-Hydroxytetradecanoyl-[acyl-carrier protein] + UDP-3-O-(3-hydroxytetradecanoyl)-D-glucosamine -> acyl carrier protein + H+ + UDP-2,3-bis(3-hydroxytetradecanoyl)glucosamine in the cytosol. UDP-3-O-(3-hydroxymyristoyl)glucosamine acyltransferase (EC 2.3.1.191), encoded by SA23_RS26435.
- 2,3-Bis(3-hydroxytetradecanoyl)-beta-D-glucosaminyl 1-phosphate + UDP-2,3-bis(3-hydroxytetradecanoyl)glucosamine -> H+ + Lipid A Disaccharide + UDP in the cytosol. Lipid A disaccaride synthase (EC 2.4.1.182), encoded by SA23_RS26420 or WP_000741214.1.
- ATP + Lipid A Disaccharide -> ADP + H+ + 2,3,23-Tetrakis(beta-hydroxymyristoyl)-D-glucosaminyl-1,6-beta-D-glucosamine 1,4-bisphosphate in the cytosol. Tetraacyldisaccharide 4kinase (EC 2.7.1.130), encoded by SA23_RS18110 or WP_000561696.1.
- H2O + UDP-2,3-bis(3-hydroxytetradecanoyl)glucosamine -> 2 H+ + 2,3-Bis(3-hydroxytetradecanoyl)-beta-D-glucosaminyl 1-phosphate + UMP in the cytosol. UDP-sugar hydrolase (EC 3.6.1.45), encoded by SA23_RS16820.

Genes: SA23_RS22695, SA23_RS19945, SA23_RS19380, SA23_RS14160, WP_000163972.1, WP_000448398.1, SA23_RS22740, SA23_RS22750, SA23_RS26330, WP_000830109.1, SA23_RS22745, SA23_RS22725, SA23_RS22705, SA23_RS22700, SA23_RS22755, SA23_RS22715, SA23_RS18125, WP_000011576.1, SA23_RS26455, WP_000922422.1, SA23_RS11560, SA23_RS14685, SA23_RS26420, WP_000741214.1, SA23_RS22720, SA23_RS20655, SA23_RS18110, WP_000561696.1, SA23_RS26435, SA23_RS08785, WP_000595487.1, SA23_RS16820